Model Exported from COBRA Toolbox (ashi198/GSMM_internship): Galactose metabolism
Organism: an organism or community that the file does not name
30 reactions and 26 genes.
The model file names no subsystems; reactions are grouped by the subsystem or pathway that their identifiers have in BiGG, VMH, KEGG or MetaCyc, so a group may be only a fragment of its pathway.

1. UDP-glucose 4-epimerase;
   UDP-glucose ⇌ UDP-alpha-D-galactose  (unknownCompartment1)
   Genes: COBRAProtein522 or COBRAProtein524
   Note: Included by getKEGGModelForOrganism (using HMMs)

2. UDP-glucose:alpha-D-galactose-1-phosphate uridylyltransferase
   UDP-glucose + alpha-D-Galactose 1-phosphate ⇌ UDP-alpha-D-galactose + D-Glucose 1-phosphate  (unknownCompartment1)
   Genes: COBRAProtein339
   Note: Included by getKEGGModelForOrganism (using HMMs)

3. Galactosylglycerol galactohydrolase
   H2O + 3-beta-D-Galactosyl-sn-glycerol ⇌ Glycerol + D-Galactose  (unknownCompartment1)
   Genes: COBRAProtein403 or COBRAProtein832
   Note: Included by getKEGGModelForOrganism (using HMMs)

4. D-galactose:NAD+ 1-oxidoreductase
   NAD+ + D-Galactose ⇌ NADH + H+ + D-Galactono-1,4-lactone  (unknownCompartment1)
   Genes: COBRAProtein23 or COBRAProtein25
   Note: Included by getKEGGModelForOrganism (using HMMs)

5. D-Galactose:NADP+ 1-oxidoreductase
   NADP+ + D-Galactose ⇌ NADPH + H+ + D-Galactono-1,4-lactone  (unknownCompartment1)
   Genes: COBRAProtein23 or COBRAProtein25
   Note: Included by getKEGGModelForOrganism (using HMMs)

6. melibiose galactohydrolase
   H2O + Melibiose ⇌ D-Glucose + D-Galactose  (unknownCompartment1)
   Genes: COBRAProtein403 or COBRAProtein832
   Note: Included by getKEGGModelForOrganism (using HMMs)

7. sucrose glucohydrolase
   H2O + Sucrose ⇌ D-Glucose + D-Fructose  (unknownCompartment1)
   Genes: COBRAProtein226 or COBRAProtein228
   Note: Included by getKEGGModelForOrganism (using HMMs)

8. alpha-D-Glucoside glucohydrolase
   H2O + Sucrose (G00370) ⇌ D-Glucose + D-Fructose  (unknownCompartment1)
   Genes: COBRAProtein226 or COBRAProtein228
   Note: Included by getKEGGModelForOrganism (using HMMs)

9. alpha-D-Glucoside glucohydrolase
   H2O + Melibiose (G01275) ⇌ D-Glucose + D-Galactose  (unknownCompartment1)
   Genes: COBRAProtein403 or COBRAProtein832
   Note: Included by getKEGGModelForOrganism (using HMMs)

10. Raffinose galactohydrolase
   H2O + Raffinose ⇌ Sucrose + D-Galactose  (unknownCompartment1)
   Genes: COBRAProtein403 or COBRAProtein832
   Note: Included by getKEGGModelForOrganism (using HMMs)

11. 3-O-alpha-D-Galactosyl-1D-myo-inositol galactohydrolase;
   H2O + alpha-D-Galactosyl-(1->3)-1D-myo-inositol ⇌ D-Galactose + myo-Inositol  (unknownCompartment1)
   Genes: COBRAProtein403 or COBRAProtein832
   Note: Included by getKEGGModelForOrganism (using HMMs)

12. Epimelibiose galactohydrolase
   H2O + Epimelibiose ⇌ D-Galactose + D-Mannose  (unknownCompartment1)
   Genes: COBRAProtein403 or COBRAProtein832
   Note: Included by getKEGGModelForOrganism (using HMMs)

13. Lactose galactohydrolase
   H2O + Lactose ⇌ D-Galactose + alpha-D-Glucose  (unknownCompartment1)
   Genes: COBRAProtein398 or COBRAProtein868
   Note: Included by getKEGGModelForOrganism (using HMMs)

14. Melibiitol galactohydrolase
   H2O + Melibiitol ⇌ D-Galactose + D-Sorbitol  (unknownCompartment1)
   Genes: COBRAProtein403 or COBRAProtein832
   Note: Included by getKEGGModelForOrganism (using HMMs)

15. a-galactosidase (stachyose)
   H2O + Stachyose ⇌ D-Galactose + Raffinose  (unknownCompartment1)
   Genes: COBRAProtein403 or COBRAProtein832
   Note: Included by getKEGGModelForOrganism (using HMMs)

16. rxn03838
   H2O + D-Gal alpha 1->6D-Gal alpha 1->6D-Glucose ⇌ D-Galactose + Melibiose  (unknownCompartment1)
   Genes: COBRAProtein403 or COBRAProtein832
   Note: Included by getKEGGModelForOrganism (using HMMs)

17. D-galactose 1-epimerase;
   D-Galactose ⇌ alpha-D-Galactose  (unknownCompartment1)
   Genes: COBRAProtein562
   Note: Included by getKEGGModelForOrganism (using HMMs)

18. ATP:alpha-D-galactose 1-phosphotransferase
   ATP + alpha-D-Galactose ⇌ ADP + alpha-D-Galactose 1-phosphate  (unknownCompartment1)
   Genes: COBRAProtein291
   Note: Included by getKEGGModelForOrganism (using HMMs)

19. galactitol:NAD+ 2-oxidoreductase
   NAD+ + Galactitol ⇌ NADH + H+ + D-Tagatose  (unknownCompartment1)
   Genes: COBRAProtein23 or COBRAProtein25
   Note: Included by getKEGGModelForOrganism (using HMMs)

20. ATP:D-tagatose 6-phosphotransferase
   ATP + D-Tagatose ⇌ ADP + D-Tagatose 6-phosphate  (unknownCompartment1)
   Genes: COBRAProtein285 or COBRAProtein286
   Note: Included by getKEGGModelForOrganism (using HMMs)

21. ATP:D-tagatose-6-phosphate 1-phosphotransferase
   ATP + D-Tagatose 6-phosphate ⇌ ADP + D-Tagatose 1,6-bisphosphate  (unknownCompartment1)
   Genes: COBRAProtein292 or COBRAProtein294
   Note: Included by getKEGGModelForOrganism (using HMMs)

22. D-tagatose 1,6-bisphosphate D-glyceraldehyde-3-phosphate-lyase (glycerone-phosphate-forming)
   D-Tagatose 1,6-bisphosphate ⇌ Glycerone phosphate + D-Glyceraldehyde 3-phosphate  (unknownCompartment1)
   Genes: COBRAProtein476
   Note: Included by getKEGGModelForOrganism (using HMMs)

23. 2-dehydro-3-deoxy-6-phospho-D-galactonate D-glyceraldehyde-3-phospho-lyase (pyruvate-forming)
   2-Dehydro-3-deoxy-6-phospho-D-galactonate ⇌ Pyruvate + D-Glyceraldehyde 3-phosphate  (unknownCompartment1)
   Genes: COBRAProtein477 or COBRAProtein478 or COBRAProtein479 or COBRAProtein491
   Note: Included by getKEGGModelForOrganism (using HMMs)

24. 2-dehydro-3-deoxy-D-galactonate D-glyceraldehyde-lyase (pyruvate-forming)
   2-Dehydro-3-deoxy-D-galactonate ⇌ Pyruvate + D-Glyceraldehyde  (unknownCompartment1)
   Genes: COBRAProtein491
   Note: Included by getKEGGModelForOrganism (using HMMs)

25. CTP:D-tagatose 6-phosphate 1-phosphotransferase
   CTP + D-Tagatose 6-phosphate ⇌ CDP + D-Tagatose 1,6-bisphosphate  (unknownCompartment1)
   Genes: COBRAProtein292 or COBRAProtein294
   Note: Included by getKEGGModelForOrganism (using HMMs)

26. UTP:D-tagatose 6-phosphate 1-phosphotransferase
   UTP + D-Tagatose 6-phosphate ⇌ UDP + D-Tagatose 1,6-bisphosphate  (unknownCompartment1)
   Genes: COBRAProtein292 or COBRAProtein294
   Note: Included by getKEGGModelForOrganism (using HMMs)

27. ITP:D-tagatose 6-phosphate 1-phosphotransferase
   ITP + D-Tagatose 6-phosphate ⇌ IDP + D-Tagatose 1,6-bisphosphate  (unknownCompartment1)
   Genes: COBRAProtein292 or COBRAProtein294
   Note: Included by getKEGGModelForOrganism (using HMMs)

28. Lactose 6-phosphate 6-phosphogalactohydrolase
   H2O + Lactose 6'-phosphate ⇌ beta-D-Glucose + D-Galactose 6-phosphate  (unknownCompartment1)
   Genes: COBRAProtein396 or COBRAProtein397
   Note: Included by getKEGGModelForOrganism (using HMMs)

29. ATP:2-dehydro-3-deoxy-D-galactonate 6-phosphotransferase
   ATP + 2-Dehydro-3-deoxy-D-galactonate ⇌ ADP + 2-Dehydro-3-deoxy-6-phospho-D-galactonate  (unknownCompartment1)
   Genes: COBRAProtein285 or COBRAProtein286 or COBRAProtein288
   Note: Included by getKEGGModelForOrganism (using HMMs)

30. N-acetyl-D-galactosamine 6-phosphate amidohydrolase
   H2O + N-Acetyl-D-galactosamine 6-phosphate ⇌ Acetate + D-Galactosamine 6-phosphate  (unknownCompartment1)
   Genes: COBRAProtein419
   Note: Included by getKEGGModelForOrganism (using HMMs)

Genes: COBRAProtein522, COBRAProtein524, COBRAProtein226, COBRAProtein228, COBRAProtein339, COBRAProtein477, COBRAProtein478, COBRAProtein479, COBRAProtein491, COBRAProtein476, COBRAProtein291, COBRAProtein23, COBRAProtein25, COBRAProtein403, COBRAProtein832, COBRAProtein398, COBRAProtein868, COBRAProtein285, COBRAProtein286, COBRAProtein292, COBRAProtein294, COBRAProtein396, COBRAProtein397, COBRAProtein288, COBRAProtein419, COBRAProtein562